One subsystem of AGORA2 Actinobacillus pleuropneumoniae serovar 6 str Femo, a genome-scale metabolic model of Actinobacillus pleuropneumoniae serovar 6 str Femo, version 2.01: 8 reactions and 8 genes.

1. N-acetylglutamate synthase, EC 2.3.1.1
   Acetyl-CoA + L-glutamate → N-acetyl-L-glutamate(2-) + Coenzyme A + proton  (cytosol)
   Genes: 754256.7.776_1.peg

2. Acetylornithine deacetylase, reversible, EC 3.5.1.14, 3.5.1.16
   N(2)-acetyl-L-ornithine + Water ⇌ Acetate + Ornithine  (cytosol)
   Genes: 754256.7.296.peg

3. Glycine Amidinotransferase, Cytosolic, EC 2.1.4.1
   L-arginine + Glycine ⇌ guanidinoacetic acid + Ornithine  (cytosol)
   Genes: tal [WP_005595691.1] or APP6_RS05495

4. ornithine carbamoyltransferase, EC 2.1.3.3
   Carbamoyl phosphate + Ornithine ⇌ L-citrulline + proton + hydrogenphosphate  (cytosol)
   Genes: 754256.7.1464_21.peg

5. Ornithine Decarboxylase, EC 4.1.1.17
   proton + Ornithine → Carbon dioxide + Putrescine  (cytosol)
   Genes: APP6_RS07635 or WP_005620569.1

6. Spermidine Synthase, EC 2.5.1.16
   S-Adenosylmethioninamine + Putrescine → 5-Methylthioadenosine + proton + Spermidine  (cytosol)

7. N-acetyl-g-glutamyl-phosphate reductase, EC 1.2.1.38
   2-acetamido-5-oxopentanoate + Nicotinamide adenine dinucleotide phosphate + hydrogenphosphate ⇌ N-acetyl-L-gamma-glutamyl phosphate(3-) + proton + Nicotinamide adenine dinucleotide phosphate - reduced  (cytosol)
   Genes: 754256.7.295_5.peg

8. L-Glutamate 5-Semialdehyde Dehydratase (Spontaneous)
   L-Glutamate 5-semialdehyde → 1-Pyrroline-5-carboxylate + Water + proton  (cytosol)

Genes: 754256.7.776_1.peg, 754256.7.296.peg, 754256.7.295_5.peg, tal, APP6_RS05495, 754256.7.1464_21.peg, APP6_RS07635, WP_005620569.1

Subsystem: Urea cycle